One subsystem of SRR9206322.asm1 (Gibbons-Lab/2021_microbiome_course_data), a genome-scale metabolic model of an organism or community that the file does not name: 3 reactions and 4 genes.
The model file names no subsystems; reactions are grouped by the subsystem or pathway that their identifiers have in BiGG, VMH, KEGG or MetaCyc, so a group may be only a fragment of its pathway.

1. Acid phosphatase (FMN), EC 3.1.3.102, 3.1.3.2
   FMN C17H19N4O9P + H2O -> Phosphate + Riboflavin C17H20N4O6  (cytosol)
   Genes: k141_71_10 or k141_90_42
   Rhea 35587, 35588; KEGG R00548; MetaNetX MNXR95393

2. GTP cyclohydrolase II
   GTP + 3 H2O -> 2 5 Diamino 6 hydroxy 4 5 phosphoribosylamino pyrimidine + Formate + 2 H+ + Diphosphate  (cytosol)
   Genes: k141_30_25
   MetaNetX MNXR100454

3. Diaminohydroxyphosphoribosylaminopyrimidine deaminase
   2 5 Diamino 6 hydroxy 4 5 phosphoribosylamino pyrimidine + H2O + H+ -> 5-Amino-6-(5'-phosphoribosylamino)uracil + Ammonium  (cytosol)
   Genes: k141_1_31
   MetaNetX MNXR97430

Genes: k141_71_10, k141_90_42, k141_1_31, k141_30_25

Subsystem: Riboflavin metabolism